Inositol phosphate metabolism in Streptococcus agalactiae CCUG 44110
Subsystem of AGORA2 Streptococcus agalactiae CCUG 44110, a genome-scale metabolic model of Streptococcus agalactiae CCUG 44110, version 2.01. It holds 6 reactions and 7 genes.

1. ATP:1D-Myo-Inositol-1, 3, 4, 6-Tetrakisphosphate 5-Phosphotransferase, EC 2.7.1.140
   ATP + myo-inositol 1,3,4,6-tetrakisphosphate(8-) -> ADP + H+ + myo-inositol 1,3,4,5,6-pentakisphosphate(10-)  (cytosol)
   Genes: SAG0072_RS118615 or WP_000604309.1 or WP_000604238.1 or SAG0072_RS116485
   Rhea 12720; KEGG R03478

2. myo-Inositol-hexakisphosphate 6-phosphohydrolase
   H2O + myo-inositol hexakisphosphate(12-) <-> myo-inositol 1,3,4,5,6-pentakisphosphate(10-) + phosphate  (cytosol)
   Genes: SAG0072_RS120895

3. Myo-Inositol 1-Phosphatase, EC 3.1.3.25
   H2O + 1D-myo-inositol 1-phosphate(2-) -> myo-inositol + phosphate  (cytosol)
   Genes: SAG0072_RS111275
   Rhea 27673; KEGG R01185; MetaNetX MNXR101570

4. Myo-Inositol 3-Phosphatase, EC 3.1.3.25
   H2O + 1D-myo-inositol 3-phosphate(2-) -> myo-inositol + phosphate  (cytosol)
   Genes: SAG0072_RS111275
   Rhea 30742; KEGG R01187; MetaNetX MNXR101574

5. Myo-Inositol 4-Phosphatase, EC 3.1.3.25
   H2O + 1D-myo-inositol 4-phosphate(2-) -> myo-inositol + phosphate  (cytosol)
   Genes: SAG0072_RS111275
   Rhea 30738; KEGG R01186; MetaNetX MNXR101579

6. ATP:1-phosphatidyl-1D-myo-inositol-4-phosphate 5-phosphotransferase
   ATP + 1-phosphatidyl-1D-myo-inositol 4-phosphate(3-) <-> ADP + H+ + phosphatidylinositol 4,5-bisphosphate  (cytosol)
   Genes: QOR44_RS03075